One subsystem of AGORA2 Pseudomonas sp HPB0071, a genome-scale metabolic model of Pseudomonas sp HPB0071, version 2.01: 9 reactions and 17 genes.
Reactions are grouped by the subsystem they have in other AGORA2 strains.

1. Alanine Racemase, EC 5.1.1.1
   L-alanine <-> D-alanine  (cytoplasm)
   Genes: HMPREF1487_RS07930

2. D-alanine--D-alanine ligase (EC 6.3.2.4)
   2 D-alanine + ATP -> ADP + D-Alanyl-D-alanine + H+ + phosphate  (cytoplasm)
   Genes: HMPREF1487_RS20395 or HMPREF1487_RS04015

3. ala-L[c]:3-oxopropanoate aminotransferase, EC 2.6.1.18
   2-methyl-3-oxopropanoate + L-alanine <-> (S)-3-aminoisobutyric acid + Pyruvate  (cytoplasm)
   Genes: HMPREF1487_RS10535 or HMPREF1487_RS05740

4. Argininosuccinate Lyase, EC 4.3.2.1
   N(omega)-(L-Arginino)succinate <-> L-arginine + Fumarate  (cytoplasm)
   Genes: HMPREF1487_RS10055

5. Argininosuccinate Synthase, EC 6.3.4.5
   L-aspartate + ATP + L-citrulline -> AMP + N(omega)-(L-Arginino)succinate + H+ + Diphosphate  (cytoplasm)
   Genes: HMPREF1487_RS16480

6. Asparagine Synthase (Glutamine-Hydrolysing), EC 6.3.5.4
   L-aspartate + ATP + L-glutamine + H2O -> AMP + L-asparagine + L-glutamate + H+ + Diphosphate  (cytoplasm)
   Genes: HMPREF1487_RS02895

7. L-Asparagine Amidohydrolase / Cyanoamino Acid Metabolism / Nitrogen Metabolism Ec:3.5.1.1 Ec:3.5.1.38
   L-asparagine + H2O -> L-aspartate + Ammonium  (cytoplasm)
   Genes: HMPREF1487_RS09745 or HMPREF1487_RS08900

8. L-aspartase, EC 4.3.1.1
   L-aspartate -> Fumarate + Ammonium  (cytoplasm)
   Genes: HMPREF1487_RS08885

9. Aspartate Transaminase, EC 2.6.1.1
   2-Oxoglutarate + L-aspartate <-> L-glutamate + Oxaloacetate  (cytoplasm)
   Genes: HMPREF1487_RS21250 or HMPREF1487_RS18840 or HMPREF1487_RS16900 or HMPREF1487_RS16885 or HMPREF1487_RS19800 or HMPREF1487_RS19470

Genes: HMPREF1487_RS20395, HMPREF1487_RS04015, HMPREF1487_RS07930, HMPREF1487_RS10055, HMPREF1487_RS16480, HMPREF1487_RS02895, HMPREF1487_RS08885, HMPREF1487_RS21250, HMPREF1487_RS18840, HMPREF1487_RS16900, HMPREF1487_RS16885, HMPREF1487_RS19800, HMPREF1487_RS19470, HMPREF1487_RS10535, HMPREF1487_RS05740, HMPREF1487_RS09745, HMPREF1487_RS08900

Subsystem: Alanine and aspartate metabolism